Thiamin biosynthesis in Thiobacillus denitrificans ATCC 25259
Subsystem of Thiobacillus_denitrificans_ATCC_25259_SEED_model (yw595/SEED), a genome-scale metabolic model of Thiobacillus denitrificans ATCC 25259. It holds 6 reactions and 5 genes.

- Glycine -> 3 H+ + Iminoglycine in the cytosol. glycine oxidase (EC 1.4.3.19), encoded by peg.1963.
- H2O + AIR <-> 0.5 O2 + Phosphate + 2 H+ + Glycolaldehyde + Toxopyrimidine in the cytosol. 4-amino-5-hydroxymethyl-2-methylpyrimidine synthetase, encoded by peg.2767.
- ATP + Toxopyrimidine <-> ADP + 4-Amino-5-phosphomethyl-2-methylpyrimidine in the cytosol. ATP:4-amino-5-hydroxymethyl-2-methylpyrimidine 5-phosphotransferase (EC 2.7.1.49), encoded by peg.2628.
- ATP + 4-Amino-5-phosphomethyl-2-methylpyrimidine <-> ADP + 4-Amino-2-methyl-5-diphosphomethylpyrimidine in the cytosol. ATP:4-amino-2-methyl-5-phosphomethylpyrimidine phosphotransferase (EC 2.7.4.7), encoded by peg.2628.
- H+ + 4-Methyl-5--2-phosphoethyl-thiazole + 4-Amino-2-methyl-5-diphosphomethylpyrimidine <-> PPi + Thiamine phosphate in the cytosol. 2-Methyl-4-amino-5-hydroxymethylpyrimidine-diphosphate:4-methyl-5- (EC 2.5.1.3), encoded by peg.2629.
- ATP + Thiamine phosphate <-> ADP + TPP in the cytosol. ATP:thiamin-phosphate phosphotransferase (EC 2.7.4.16), encoded by peg.2138.